Cardiolipin Biosynthesis CL(a-13:0/i-21:0/i-22:0/i-19:0) (SMP0048454, PW049360)

Organism: Homo sapiens
Category: Disease

Description:
Cardiolipin (CL) is an important component of the inner mitochondrial membrane where it constitutes about 20% of the total lipid composition. It is essential for the optimal function of numerous enzymes that are involved in mitochondrial energy metabolism. (Wikipedia) Cardiolipin biosynthesis occurs mainly in the mitochondria, but there also exists an alternative synthesis route for CDP-diacylglycerol that takes place in the endoplasmic reticulum. This second route may supplement this pathway. All membrane-localized enzymes are coloured dark green in the image. First, dihydroxyacetone phosphate (or glycerone phosphate) from glycolysis is used by the cytosolic enzyme glycerol-3-phosphate dehydrogenase [NAD(+)] to synthesize sn-glycerol 3-phosphate. Second, the mitochondrial outer membrane enzyme glycerol-3-phosphate acyltransferase esterifies an acyl-group to the sn-1 position of sn-glycerol 3-phosphate to form 1-acyl-sn-glycerol 3-phosphate (lysophosphatidic acid or LPA). Third, the enzyme 1-acyl-sn-glycerol-3-phosphate acyltransferase converts LPA into phosphatidic acid (PA or 1,2-diacyl-sn-glycerol 3-phosphate) by esterifying an acyl-group to the sn-2 position of the glycerol backbone. PA is then transferred to the inner mitochondrial membrane to continue cardiolipin synthesis. Fourth, magnesium-dependent phosphatidate cytidylyltransferase catalyzes the conversion of PA into CDP-diacylglycerol. Fifth, CDP-diacylglycerol--glycerol-3-phosphate 3-phosphatidyltransferase synthesizes phosphatidylglycerophosphate (PGP). Sixth, phosphatidylglycerophosphatase and protein-tyrosine phosphatase dephosphorylates PGP to form phosphatidylglycerol (PG). Last, cardiolipin synthase catalyzes the synthesis of cardiolipin by transferring a phosphatidyl group from a second CDP-diacylglycerol to PG. It requires a divalent metal cation cofactor. Newly synthesized cardiolipins undergo remodeling, a process carried out by the enzyme tafazzin. A mutated tafazzin gene disrupts this post-synthetic remodeling and causes Barth syndrome (BTHS), an X-linked human disease (PMID: 16973164). BTHS patients seem to lack acyl specificity and consequently, many potential cardiolipin species can exist (PMID: 16226238).

Reactions and transport:
1. NADH + Dihydroxyacetone phosphate + Hydrogen Ion => NAD + Glycerol 3-phosphate; catalyst: Glycerol-3-phosphate dehydrogenase [NAD(+)], cytoplasmic (GPD1)
2. Anteisotridecanoyl-CoA + Glycerol 3-phosphate => Coenzyme A + LPA(a-13:0/0:0); catalyst: Glycerol-3-phosphate acyltransferase 1, mitochondrial (GPAM)
3. Isoheneicosanoyl-CoA + LPA(a-13:0/0:0) => Coenzyme A + PA(a-13:0/i-21:0); catalyst: 1-acyl-sn-glycerol-3-phosphate acyltransferase epsilon (AGPAT5)
4. Cytidine triphosphate + PA(a-13:0/i-21:0) => CDP-DG(a-13:0/i-21:0) + Pyrophosphate; catalyst: Phosphatidate cytidylyltransferase 2 (CDS2); EC 2.7.7.41
5. CDP-DG(a-13:0/i-21:0) + Glycerol 3-phosphate => Cytidine monophosphate + PGP(a-13:0/i-21:0); catalyst: CDP-diacylglycerol--glycerol-3-phosphate 3-phosphatidyltransferase, mitochondrial (PGS1); EC 2.7.8.5
6. PGP(a-13:0/i-21:0) + Water => PG(a-13:0/i-21:0) + Phosphate; catalyst: Phosphatidylglycerophosphatase and protein-tyrosine phosphatase 1 (PTPMT1)
7. PG(a-13:0/i-21:0) + CDP-DG(i-22:0/i-19:0) => Cytidine monophosphate + CL(a-13:0/i-21:0/i-22:0/i-19:0); catalyst: Cardiolipin synthase (CRLS1)

Linked pathways:
Glycolysis via Dihydroxyacetone phosphate

Proteins:
Phosphatidate cytidylyltransferase 2 (CDS2, O95674); Cardiolipin synthase (CRLS1, Q9UJA2); CDP-diacylglycerol--glycerol-3-phosphate 3-phosphatidyltransferase, mitochondrial (PGS1, Q32NB8); Glycerol-3-phosphate acyltransferase 1, mitochondrial (GPAM, Q9HCL2); Glycerol-3-phosphate dehydrogenase [NAD(+)], cytoplasmic (GPD1, P21695); Phosphatidylglycerophosphatase and protein-tyrosine phosphatase 1 (PTPMT1, Q8WUK0); 1-acyl-sn-glycerol-3-phosphate acyltransferase epsilon (AGPAT5, Q9NUQ2)

Metabolites:
Anteisotridecanoyl-CoA; CDP-DG(a-13:0/i-21:0); CDP-DG(i-22:0/i-19:0); CL(a-13:0/i-21:0/i-22:0/i-19:0); Coenzyme A; Cytidine monophosphate; Cytidine triphosphate; Dihydroxyacetone phosphate; Glycerol 3-phosphate; Hydrogen Ion; Isoheneicosanoyl-CoA; LPA(a-13:0/0:0); NAD; NADH; PA(a-13:0/i-21:0); PG(a-13:0/i-21:0); PGP(a-13:0/i-21:0); Phosphate; Pyrophosphate; Water

References:
PMID 16678169, PMID 21173190, PMID 22409430, PMID 18238778, PMID 16460752, PMID 24549054, PMID 7772607, PMID 14702039, PMID 17974005